Fatty Acid Metabolism in an organism or community that the file does not name
Subsystem of AalgeraePRA339 (maureencarey/paradigm), a genome-scale metabolic model of an organism or community that the file does not name. It holds 10 reactions and 3 genes.
The model file names no subsystems; reactions are grouped by the subsystem or pathway that their identifiers have in BiGG, VMH, KEGG or MetaCyc, so a group may be only a fragment of its pathway.

- Acetyl-CoA + 8 H+ + 3 Malonyl CoA C24H33N7O19P3S + 6 NADPH -> 3 CO2 + 4 CoA + 2 H2O + 6 NADP+ + Octanoate (n-C8:0) in the cytosol. Fatty acid synthase  n C80   lumped reaction (EC 2.3.1.85), encoded by H312_01242-t26_1-p1.
- 3 H+ + Malonyl CoA C24H33N7O19P3S + 2 NADPH + Octanoate (n-C8:0) -> CO2 + CoA + Decanoate (n-C10:0) + H2O + 2 NADP+ in the cytosol. Fatty acid synthase  n C100 (EC 2.3.1.85), encoded by H312_01242-t26_1-p1.
- Decanoate (n-C10:0) + 3 H+ + Malonyl CoA C24H33N7O19P3S + 2 NADPH -> CO2 + CoA + Dodecanoate (n-C12:0) + H2O + 2 NADP+ in the cytosol. Fatty acid synthase  n C120 (EC 2.3.1.85), encoded by H312_01242-t26_1-p1.
- Dodecanoate (n-C12:0) + 3 H+ + Malonyl CoA C24H33N7O19P3S + 2 NADPH -> CO2 + CoA + H2O + 2 NADP+ + Tetradecanoate (n-C14:0) in the cytosol. Fatty acid synthase  n C140 (EC 2.3.1.85), encoded by H312_01242-t26_1-p1.
- 3 H+ + Malonyl CoA C24H33N7O19P3S + 2 NADPH + Tetradecanoate (n-C14:0) -> CO2 + CoA + H2O + Hexadecanoate (n-C16:0) + 2 NADP+ in the cytosol. Fatty acid synthase  n C160 (EC 2.3.1.85), encoded by H312_01242-t26_1-p1.
- 3 H+ + Hexadecanoate (n-C16:0) + Malonyl CoA C24H33N7O19P3S + 2 NADPH -> CO2 + CoA + H2O + 2 NADP+ + Octadecanoate (n-C18:0) in the cytosol. Fatty acid synthase  n C180 (EC 2.3.1.85), encoded by H312_01242-t26_1-p1.
- ATP + CoA + Dodecanoate (n-C12:0) -> AMP + Dodecanoyl-CoA (n-C12:0CoA) + Diphosphate in the cytosol. Long-Chain-Fatty-Acid Coenzyme A Ligase, no gene assigned.
- ATP + Coniferonic acid (18:4(5Z,9Z,12Z,15Z)) + CoA -> AMP + Coniferonyl-coa + H+ + Diphosphate in the cytosol. Coniferonic acid:CoA ligase (AMP-forming), encoded by H312_00407-t26_1-p1.
- ATP + CoA + Tetradecenoate (n-C14:1) -> AMP + Diphosphate + Tetradecenoyl-CoA (n-C14:1CoA) in the cytosol. Fatty acid  CoA ligase  tetradecenoate (EC 6.2.1.3), encoded by H312_00230-t26_1-p1 or H312_00407-t26_1-p1.
- ATP + CoA + Pinolenic acid (18:3(5Z,9Z,12Z)) -> AMP + Pinolenyl-coa + Diphosphate in the cytosol. Pinolenic acid:CoA ligase (AMP-forming), encoded by H312_00407-t26_1-p1.

Genes: H312_01242-t26_1-p1, H312_00407-t26_1-p1, H312_00230-t26_1-p1